A KEGG organism pathway
Organism: Helicobacter pylori UM066 (Prokaryotes > Bacteria > Campylobacterota > Helicobacter)
Genes are placed on KEGG's reference pathway by orthology. The organism may not use every step.

[Reaction sequence 1]
(1) IMP => Xanthosine 5'-phosphate. IMP + NAD+ + H2O <=> Xanthosine 5'-phosphate + NADH + H+ (R01130, EC 1.1.1.205). Catalysed by IMP dehydrogenase: K751_04865.
(2) Xanthosine 5'-phosphate => GMP. ATP + Xanthosine 5'-phosphate + Ammonia <=> AMP + Diphosphate + GMP (R01230, EC 6.3.5.2). Catalysed by GMP synthase (glutamine-hydrolysing): K751_09570. Alternatively: ATP + Xanthosine 5'-phosphate + L-Glutamine + H2O <=> AMP + Diphosphate + GMP + L-Glutamate (R01231, EC 6.3.5.2). Catalysed by GMP synthase (glutamine-hydrolysing): K751_09570.
(3) GMP <=> GDP. ATP + GMP <=> ADP + GDP (R00332, EC 2.7.4.8). Catalysed by guanylate kinase: K751_05850.
(4) GDP <=> GTP. ATP + GDP <=> ADP + GTP (R00330, EC 2.7.4.6). Catalysed by nucleoside-diphosphate kinase: K751_06475.

[Reaction sequence 2]
(1) IMP => N6-(1,2-Dicarboxyethyl)-AMP. GTP + IMP + L-Aspartate <=> GDP + Orthophosphate + N6-(1,2-Dicarboxyethyl)-AMP (R01135, EC 6.3.4.4). Catalysed by adenylosuccinate synthase: K751_06160.
(2) N6-(1,2-Dicarboxyethyl)-AMP => AMP. N6-(1,2-Dicarboxyethyl)-AMP <=> Fumarate + AMP (R01083, EC 4.3.2.2). Catalysed by adenylosuccinate lyase: K751_02080.
(3) AMP <=> ADP. ATP + AMP <=> 2 ADP (R00127, EC 2.7.4.3). Catalysed by adenylate kinase: K751_03720.
(4) ADP <=> ATP. ATP + NDP <=> ADP + Nucleoside triphosphate (R00331, EC 2.7.4.6). Catalysed by nucleoside-diphosphate kinase: K751_06475.

[Reaction sequence 3]
(1) ADP => dADP. dADP + Thioredoxin disulfide + H2O <=> Thioredoxin + ADP (R02017, EC 1.17.4.1). Catalysed by ribonucleoside-diphosphate reductase alpha chain: K751_03990; ribonucleoside-diphosphate reductase beta chain: K751_02205.
(2) dADP <=> dATP. ATP + dADP <=> ADP + dATP (R01137, EC 2.7.4.6). Catalysed by nucleoside-diphosphate kinase: K751_06475.
(3) New starting compound: GDP => dGDP. dGDP + Thioredoxin disulfide + H2O <=> GDP + Thioredoxin (R02019, EC 1.17.4.1). Catalysed by ribonucleoside-diphosphate reductase alpha chain: K751_03990; ribonucleoside-diphosphate reductase beta chain: K751_02205.
(4) dGDP <=> dGTP. ATP + dGDP <=> ADP + dGTP (R01857, EC 2.7.4.6). Catalysed by nucleoside-diphosphate kinase: K751_06475.
(5) New starting compound: CDP => dCDP. dCDP + Thioredoxin disulfide + H2O <=> Thioredoxin + CDP (R02024, EC 1.17.4.1). Catalysed by ribonucleoside-diphosphate reductase alpha chain: K751_03990; ribonucleoside-diphosphate reductase beta chain: K751_02205.
(6) dCDP => dCTP. ATP + dCDP <=> ADP + dCTP (R02326, EC 2.7.4.6). Catalysed by nucleoside-diphosphate kinase: K751_06475.
(7) New starting compound: UDP => dUDP. dUDP + Thioredoxin disulfide + H2O <=> Thioredoxin + UDP (R02018, EC 1.17.4.1). Catalysed by ribonucleoside-diphosphate reductase alpha chain: K751_03990; ribonucleoside-diphosphate reductase beta chain: K751_02205.
(8) dUDP => dUTP. ATP + dUDP <=> ADP + dUTP (R02331, EC 2.7.4.6). Catalysed by nucleoside-diphosphate kinase: K751_06475.

[Reaction sequence 4 (genes listed for only part of it)]
(1) GMP => Guanosine. GMP + H2O <=> Guanosine + Orthophosphate (R01227, EC 3.1.3.5). Catalysed by 5'/3'-nucleotidase: K751_02805.
(2) Guanosine <=> Guanine. Guanosine + Orthophosphate <=> Guanine + alpha-D-Ribose 1-phosphate (R02147, EC 2.4.2.1). Catalysed by purine-nucleoside phosphorylase: deoD (K751_01710).
(3) Guanine => Xanthine. Reaction R01676. No gene is listed for this step.
(4) Xanthine => Urate. Reaction R02103 or R02107. No gene is listed for this step.

[Further reactions]
- 5-Phosphoribosylamine => 5'-Phosphoribosylglycinamide. ATP + 5-Phosphoribosylamine + Glycine <=> ADP + Orthophosphate + 5'-Phosphoribosylglycinamide (R04144, EC 6.3.4.13). Catalysed by phosphoribosylamine---glycine ligase: K751_01520.
- 1-(5'-Phosphoribosyl)-5-amino-4-(N-succinocarboxamide)-imidazole <=> 1-(5'-Phosphoribosyl)-5-amino-4-imidazolecarboxamide. 1-(5'-Phosphoribosyl)-5-amino-4-(N-succinocarboxamide)-imidazole <=> Fumarate + 1-(5'-Phosphoribosyl)-5-amino-4-imidazolecarboxamide (R04559, EC 4.3.2.2). Catalysed by adenylosuccinate lyase: K751_02080.
- IMP => Inosine. IMP + H2O <=> Inosine + Orthophosphate (R01126, EC 3.1.3.5). Catalysed by 5'/3'-nucleotidase: K751_02805.
- AMP => Adenosine. AMP + H2O <=> Adenosine + Orthophosphate (R00183, EC 3.1.3.5). Catalysed by 5'/3'-nucleotidase: K751_02805.
- Inosine <=> Hypoxanthine. Inosine + Orthophosphate <=> Hypoxanthine + alpha-D-Ribose 1-phosphate (R01863, EC 2.4.2.1). Catalysed by purine-nucleoside phosphorylase: deoD.
- D-Ribose 5-phosphate => 5-Phospho-alpha-D-ribose 1-diphosphate. ATP + D-Ribose 5-phosphate <=> AMP + 5-Phospho-alpha-D-ribose 1-diphosphate (R01049, EC 2.7.6.1). Catalysed by ribose-phosphate pyrophosphokinase: K751_04360.
- 1-(5'-Phosphoribosyl)-5-amino-4-imidazolecarboxamide <=> 5-Amino-4-imidazolecarboxyamide. 1-(5'-Phosphoribosyl)-5-amino-4-imidazolecarboxamide + Diphosphate <=> 5-Amino-4-imidazolecarboxyamide + 5-Phospho-alpha-D-ribose 1-diphosphate (R04378, EC 2.4.2.7). Catalysed by adenine phosphoribosyltransferase: K751_03480.
- Adenine <=> Deoxyadenosine. Deoxyadenosine + Orthophosphate <=> Adenine + 2-Deoxy-D-ribose 1-phosphate (R02557, EC 2.4.2.1). Catalysed by purine-nucleoside phosphorylase: deoD.
- dAMP <=> dADP. ATP + dAMP <=> ADP + dADP (R01547, EC 2.7.4.3). Catalysed by adenylate kinase: K751_03720.
- dAMP <=> Deoxyadenosine. dAMP + H2O <=> Deoxyadenosine + Orthophosphate (R02088, EC 3.1.3.5). Catalysed by 5'/3'-nucleotidase: K751_02805.
- Deoxyinosine <=> Hypoxanthine. Deoxyinosine + Orthophosphate <=> Hypoxanthine + 2-Deoxy-D-ribose 1-phosphate (R02748, EC 2.4.2.1). Catalysed by purine-nucleoside phosphorylase: deoD.
- AMP <=> Adenine. AMP + Diphosphate <=> Adenine + 5-Phospho-alpha-D-ribose 1-diphosphate (R00190, EC 2.4.2.7). Catalysed by adenine phosphoribosyltransferase: K751_03480.
- Adenosine <=> Adenine. Adenosine + Orthophosphate <=> Adenine + alpha-D-Ribose 1-phosphate (R01561, EC 2.4.2.1). Catalysed by purine-nucleoside phosphorylase: deoD.
- Xanthine => Xanthosine 5'-phosphate. Xanthosine 5'-phosphate + Diphosphate <=> Xanthine + 5-Phospho-alpha-D-ribose 1-diphosphate (R02142, EC 2.4.2.22). Catalysed by xanthine phosphoribosyltransferase: K751_04320.
- Xanthosine 5'-phosphate => Xanthosine. Xanthosine 5'-phosphate + H2O <=> Xanthosine + Orthophosphate (R02719, EC 3.1.3.5). Catalysed by 5'/3'-nucleotidase: K751_02805.
- Xanthosine <=> Xanthine. Xanthosine + Orthophosphate <=> Xanthine + alpha-D-Ribose 1-phosphate (R02297, EC 2.4.2.1). Catalysed by purine-nucleoside phosphorylase: deoD.
- Urea => HCO3- + Ammonia. Urea + 2 H2O <=> HCO3- + 2 Ammonia (R13420, EC 3.5.1.5). Catalysed by urease subunit alpha: ureC (K751_07280); urease subunit gamma/beta: K751_07275.
- ADP => P1,P4-Bis(5'-adenosyl)tetraphosphate. ADP + ATP <=> Orthophosphate + P1,P4-Bis(5'-adenosyl)tetraphosphate (R00126, EC 2.7.7.53). Catalysed by ATP adenylyltransferase: K751_04350.
- GMP => IMP. IMP + Ammonia + NADP+ <=> GMP + NADPH + H+ (R01134, EC 1.7.1.7). Catalysed by GMP reductase: K751_04980.
- Guanine => GMP. GMP + Diphosphate <=> Guanine + 5-Phospho-alpha-D-ribose 1-diphosphate (R01229, EC 2.4.2.22). Catalysed by xanthine phosphoribosyltransferase: K751_04320.
- dGMP <=> Deoxyguanosine. dGMP + H2O <=> Deoxyguanosine + Orthophosphate (R01968, EC 3.1.3.5). Catalysed by 5'/3'-nucleotidase: K751_02805.
- dGMP <=> dGDP. ATP + dGMP <=> ADP + dGDP (R02090, EC 2.7.4.8). Catalysed by guanylate kinase: K751_05850.
- N6-Succino-2-amino-2'-deoxyadenylate => dZMP. N6-Succino-2-amino-2'-deoxyadenylate <=> dZMP + Fumarate (R12851, EC 4.3.2.2). Catalysed by adenylosuccinate lyase: K751_02080.
- dZMP => dZDP. dZMP + ATP <=> dZDP + ADP (R12852, EC 2.7.4.8). Catalysed by guanylate kinase: K751_05850.
- dZDP => dZTP. dZDP + ATP <=> dZTP + ADP (R12853, EC 2.7.4.6). Catalysed by nucleoside-diphosphate kinase: K751_06475.
- Deoxyguanosine <=> Guanine. Deoxyguanosine + Orthophosphate <=> Guanine + 2-Deoxy-D-ribose 1-phosphate (R01969, EC 2.4.2.1). Catalysed by purine-nucleoside phosphorylase: deoD.
- GTP => Guanosine 3'-diphosphate 5'-triphosphate. ATP + GTP <=> AMP + Guanosine 3'-diphosphate 5'-triphosphate (R00429, EC 2.7.6.5). Catalysed by GTP diphosphokinase / guanosine-3',5'-bis(diphosphate) 3'-diphosphatase: K751_04545.
- Guanosine 3'-diphosphate 5'-triphosphate <=> Guanosine 3',5'-bis(diphosphate). Guanosine 3'-diphosphate 5'-triphosphate + H2O <=> Guanosine 3',5'-bis(diphosphate) + Orthophosphate (R03409, EC 3.6.1.11, 3.6.1.40). Catalysed by exopolyphosphatase / guanosine-5'-triphosphate,3'-diphosphate pyrophosphatase: K751_06050.
- Guanosine 3',5'-bis(diphosphate) <=> GDP. Guanosine 3',5'-bis(diphosphate) + H2O <=> GDP + Diphosphate (R00336, EC 3.1.7.2). Catalysed by GTP diphosphokinase / guanosine-3',5'-bis(diphosphate) 3'-diphosphatase: K751_04545.
- IDP <=> ITP. ATP + IDP <=> ADP + ITP (R00722, EC 2.7.4.6). Catalysed by nucleoside-diphosphate kinase: K751_06475.
- alpha-D-Ribose 1-phosphate <=> D-Ribose 5-phosphate (R01057, EC 5.4.2.2, 5.4.2.7). Catalysed by phosphopentomutase: K751_01705; phosphomannomutase / phosphoglucomutase: K751_01230.
- dIDP <=> dITP. ATP + dIDP <=> ADP + dITP (R03530, EC 2.7.4.6). Catalysed by nucleoside-diphosphate kinase: K751_06475.
- 2',3'-Cyclic AMP => 3'-AMP. 2',3'-Cyclic AMP + H2O <=> 3'-AMP (R03537, EC 3.1.4.16). Catalysed by 2',3'-cyclic-nucleotide 2'-phosphodiesterase / 3'-nucleotidase: K751_07115.
- 3'-AMP => Adenosine. 3'-AMP + H2O <=> Adenosine + Orthophosphate (R01562, EC 3.1.3.6). Catalysed by 2',3'-cyclic-nucleotide 2'-phosphodiesterase / 3'-nucleotidase: K751_07115; 5'/3'-nucleotidase: K751_02805.
- 2',3'-Cyclic GMP => Guanosine 3'-phosphate. 2',3'-Cyclic GMP + H2O <=> Guanosine 3'-phosphate (R05135, EC 3.1.4.16). Catalysed by 2',3'-cyclic-nucleotide 2'-phosphodiesterase / 3'-nucleotidase: K751_07115.
- Guanosine 3'-phosphate => Guanosine. Guanosine 3'-phosphate + H2O <=> Guanosine + Orthophosphate (R02148, EC 3.1.3.6). Catalysed by 2',3'-cyclic-nucleotide 2'-phosphodiesterase / 3'-nucleotidase: K751_07115; 5'/3'-nucleotidase: K751_02805.
- Adenylyl sulfate => P1,P4-Bis(5'-adenosyl)tetraphosphate. Adenylyl sulfate + ATP <=> Sulfate + P1,P4-Bis(5'-adenosyl)tetraphosphate (R01618, EC 2.7.7.53). Catalysed by ATP adenylyltransferase: K751_04350.

The pathway described above: Purine metabolism - Helicobacter pylori UM066
KEGG pathway hpyu00230
Class: Metabolism > Nucleotide metabolism

[Modules complete in this genome]
- Adenine ribonucleotide biosynthesis, IMP => ADP,ATP (M00049)
- Guanine ribonucleotide biosynthesis, IMP => GDP,GTP (M00050)
- Deoxyribonucleotide biosynthesis, ADP/GDP/CDP/UDP => dATP/dGTP/dCTP/dUTP (M00053)
- PRPP biosynthesis, ribose-5P => PRPP (M00005)
